A KEGG organism pathway
Organism: Haloferax volcanii wsp1 (Prokaryotes > Archaea > Methanobacteriota > Haloferax)
The steps and any description are KEGG's general ones. This genome's genes are matched to them by orthology.

Reactions
  L-Tyrosine => L-Tyrosyl-tRNA(Tyr). ATP + L-Tyrosine + tRNA(Tyr) <=> AMP + Diphosphate + L-Tyrosyl-tRNA(Tyr) (R02918, EC 6.1.1.1). Catalysed by tyrosyl-tRNA synthetase: G3A49_01070.
  L-Alanine => L-Alanyl-tRNA. ATP + L-Alanine + tRNA(Ala) <=> AMP + Diphosphate + L-Alanyl-tRNA (R03038, EC 6.1.1.7). Catalysed by alanyl-tRNA synthetase: G3A49_17280, G3A49_01420.
  L-Arginine => L-Arginyl-tRNA(Arg). ATP + L-Arginine + tRNA(Arg) <=> AMP + Diphosphate + L-Arginyl-tRNA(Arg) (R03646, EC 6.1.1.19). Catalysed by arginyl-tRNA synthetase: G3A49_01840.
  L-Aspartate => L-Aspartyl-tRNA(Asn). ATP + L-Aspartate + tRNA(Asn) <=> AMP + Diphosphate + L-Aspartyl-tRNA(Asn) (R03647, EC 6.1.1.23). Catalysed by nondiscriminating aspartyl-tRNA synthetase: aspS (G3A49_03445).
  L-Asparaginyl-tRNA(Asn) => L-Aspartyl-tRNA(Asn). L-Asparaginyl-tRNA(Asn) + L-Glutamate + Orthophosphate + ADP <=> L-Aspartyl-tRNA(Asn) + L-Glutamine + ATP + H2O (R04212, EC 6.3.5.6). Catalysed by aspartyl-tRNA(Asn)/glutamyl-tRNA(Gln) amidotransferase subunit A: gatA (G3A49_08495); aspartyl-tRNA(Asn)/glutamyl-tRNA(Gln) amidotransferase subunit B: gatB (G3A49_03480); aspartyl-tRNA(Asn)/glutamyl-tRNA(Gln) amidotransferase subunit C: gatC (G3A49_08490).
  L-Cysteine => L-Cysteinyl-tRNA(Cys). ATP + L-Cysteine + tRNA(Cys) <=> AMP + Diphosphate + L-Cysteinyl-tRNA(Cys) (R03650, EC 6.1.1.16). Catalysed by cysteinyl-tRNA synthetase: G3A49_08845.
  Glutaminyl-tRNA => L-Glutamyl-tRNA(Gln). Glutaminyl-tRNA + L-Glutamate + Orthophosphate + ADP <=> L-Glutamyl-tRNA(Gln) + L-Glutamine + ATP + H2O (R03905, EC 6.3.5.7). Catalysed by aspartyl-tRNA(Asn)/glutamyl-tRNA(Gln) amidotransferase subunit A: gatA; aspartyl-tRNA(Asn)/glutamyl-tRNA(Gln) amidotransferase subunit B: gatB; aspartyl-tRNA(Asn)/glutamyl-tRNA(Gln) amidotransferase subunit C: gatC; glutamyl-tRNA(Gln) amidotransferase subunit E: gatE (G3A49_18350); glutamyl-tRNA(Gln) amidotransferase subunit D: gatD (G3A49_15975).
  Glycine => Glycyl-tRNA(Gly). ATP + Glycine + tRNA(Gly) <=> AMP + Diphosphate + Glycyl-tRNA(Gly) (R03654, EC 6.1.1.14). Catalysed by glycyl-tRNA synthetase: glyS (G3A49_00645).
  L-Histidine => L-Histidyl-tRNA(His). ATP + L-Histidine + tRNA(His) <=> AMP + Diphosphate + L-Histidyl-tRNA(His) (R03655, EC 6.1.1.21). Catalysed by histidyl-tRNA synthetase: G3A49_12275.
  L-Isoleucine => L-Isoleucyl-tRNA(Ile). ATP + L-Isoleucine + tRNA(Ile) <=> AMP + Diphosphate + L-Isoleucyl-tRNA(Ile) (R03656, EC 6.1.1.5). Catalysed by isoleucyl-tRNA synthetase: G3A49_10855.
  L-Leucine => L-Leucyl-tRNA. ATP + L-Leucine + tRNA(Leu) <=> AMP + Diphosphate + L-Leucyl-tRNA (R03657, EC 6.1.1.4). Catalysed by leucyl-tRNA synthetase: leuS (G3A49_02340).
  L-Lysine => L-Lysyl-tRNA. ATP + L-Lysine + tRNA(Lys) <=> AMP + Diphosphate + L-Lysyl-tRNA (R03658, EC 6.1.1.6). Catalysed by lysyl-tRNA synthetase, class I: G3A49_12335.
  L-Methionine => L-Methionyl-tRNA. ATP + L-Methionine + tRNA(Met) <=> AMP + Diphosphate + L-Methionyl-tRNA (R03659, EC 6.1.1.10). Catalysed by methionyl-tRNA synthetase: metG (G3A49_04070).
  L-Phenylalanine => L-Phenylalanyl-tRNA(Phe). ATP + L-Phenylalanine + tRNA(Phe) <=> AMP + Diphosphate + L-Phenylalanyl-tRNA(Phe) (R03660, EC 6.1.1.20). Catalysed by phenylalanyl-tRNA synthetase alpha chain: G3A49_00040; phenylalanyl-tRNA synthetase beta chain: G3A49_00035.
  L-Proline => L-Prolyl-tRNA(Pro). ATP + L-Proline + tRNA(Pro) <=> AMP + Diphosphate + L-Prolyl-tRNA(Pro) (R03661, EC 6.1.1.15). Catalysed by prolyl-tRNA synthetase: G3A49_04370.
  L-Serine => L-Seryl-tRNA(Ser). ATP + L-Serine + tRNA(Ser) <=> AMP + Diphosphate + L-Seryl-tRNA(Ser) (R03662, EC 6.1.1.11). Catalysed by seryl-tRNA synthetase: serS (G3A49_12595).
  L-Threonine => L-Threonyl-tRNA(Thr). ATP + L-Threonine + tRNA(Thr) <=> AMP + Diphosphate + L-Threonyl-tRNA(Thr) (R03663, EC 6.1.1.3). Catalysed by threonyl-tRNA synthetase: thrS (G3A49_11530).
  L-Tryptophan => L-Tryptophanyl-tRNA(Trp). ATP + L-Tryptophan + tRNA(Trp) <=> AMP + Diphosphate + L-Tryptophanyl-tRNA(Trp) (R03664, EC 6.1.1.2). Catalysed by tryptophanyl-tRNA synthetase: G3A49_18200, G3A49_00055.
  L-Valine => L-Valyl-tRNA(Val). ATP + L-Valine + tRNA(Val) <=> AMP + Diphosphate + L-Valyl-tRNA(Val) (R03665, EC 6.1.1.9). Catalysed by valyl-tRNA synthetase: G3A49_00025.
  L-Aspartate => L-Aspartyl-tRNA(Asp). tRNA(Asp) + L-Aspartate + ATP <=> L-Aspartyl-tRNA(Asp) + Diphosphate + AMP (R05577, EC 6.1.1.23). Catalysed by nondiscriminating aspartyl-tRNA synthetase: aspS.
  L-Glutamate => L-Glutamyl-tRNA(Glu). tRNA(Glu) + L-Glutamate + ATP <=> L-Glutamyl-tRNA(Glu) + Diphosphate + AMP (R05578, EC 6.1.1.17). Catalysed by glutamyl-tRNA synthetase: G3A49_17325.
  L-Serine => L-Seryl-tRNA(Sec). ATP + L-Serine + tRNA(Sec) <=> AMP + Diphosphate + L-Seryl-tRNA(Sec) (R08218, EC 6.1.1.11). Catalysed by seryl-tRNA synthetase: serS.

Other genes on the map
  G3A49_02020: tRNA-Ala [K14218]
  G3A49_11755: tRNA-Ala [K14218]
  G3A49_08965: tRNA-Ala [K14218]
  G3A49_08975: tRNA-Ala [K14218]
  G3A49_11995: tRNA-Arg [K14219]
  G3A49_09020: tRNA-Arg [K14219]
  G3A49_02660: tRNA-Arg [K14219]
  G3A49_10300: tRNA-Arg [K14219]
  G3A49_10335: tRNA-Arg [K14219]
  G3A49_01020: tRNA-Arg [K14219]
  G3A49_02690: tRNA-Asn [K14220]
  G3A49_01935: tRNA-Asp [K14221]
  G3A49_01940: tRNA-Asp [K14221]
  G3A49_11770: tRNA-Cys [K14222]
  G3A49_04340: tRNA-Gln [K14223]
  G3A49_00445: tRNA-Gln [K14223]
  G3A49_17765: tRNA-Glu [K14224]
  G3A49_18470: tRNA-Glu [K14224]
  G3A49_12385: tRNA-Gly [K14225]
  G3A49_16520: tRNA-Gly [K14225]
  G3A49_16525: tRNA-Gly [K14225]
  G3A49_08380: tRNA-Gly [K14225]
  G3A49_01670: tRNA-His [K14226]
  G3A49_14975: tRNA-Ile [K14227]
  G3A49_14520: tRNA-Leu [K14228]
  G3A49_11425: tRNA-Leu [K14228]
  G3A49_17870: tRNA-Leu [K14228]
  G3A49_17580: tRNA-Leu [K14228]
  G3A49_17290: tRNA-Leu [K14228]
  G3A49_11555: tRNA-Lys [K14229]
  G3A49_12240: tRNA-Lys [K14229]
  G3A49_02695: tRNA-Ile [K14230]
  G3A49_03585: tRNA-Met [K14230]
  G3A49_16020: tRNA-Met [K14230]
  G3A49_02560: tRNA-Phe [K14231]
  G3A49_02575: tRNA-Phe [K14231]
  G3A49_12940: tRNA-Pro [K14232]
  G3A49_15870: tRNA-Pro [K14232]
  G3A49_01640: tRNA-Pro [K14232]
  G3A49_17650: tRNA-Ser [K14233]
  G3A49_17605: tRNA-Ser [K14233]
  G3A49_02370: tRNA-Ser [K14233]
  G3A49_03275: tRNA-Ser [K14233]
  G3A49_04615: tRNA-Thr [K14234]
  G3A49_12420: tRNA-Thr [K14234]
  G3A49_09580: tRNA-Trp [K14235]
  G3A49_02960: tRNA-Tyr [K14236]
  G3A49_11720: tRNA-Tyr [K14236]
  G3A49_15515: tRNA-Val [K14237]
  G3A49_15520: tRNA-Val [K14237]
  G3A49_15185: tRNA-Val [K14237]
  G3A49_02595: tRNA-Val [K14237]

Name of this pathway: Aminoacyl-tRNA biosynthesis - Haloferax volcanii wsp1
KEGG pathway hale00970
Class: Genetic Information Processing > Translation
